Phosphonate and phosphinate metabolism in Francisella tularensis subsp. novicida (strain U112)
Subsystem of Path2Models BMID000000141517, a genome-scale metabolic model of Francisella tularensis subsp. novicida (strain U112). It holds 1 reaction and 2 genes.
The model assigns no subsystems; reactions are grouped by the KEGG pathway of their KEGG reaction, so a group may be only a fragment of its pathway. Arrows are two-way because the pipeline did not curate directions.

1. Phosphonoacetate phosphonohydrolase (MNXR6705_i), EC 3.11.1.2
   H2O + hydrogen phosphonatoacetate(2-) ⇌ H(+) + acetate + phosphate  (intracellular)
   Genes: FTN_0971 or MetaCyc_GC4M_970_MONOMER
   KEGG R00318

Genes: FTN_0971, MetaCyc_GC4M_970_MONOMER